AGORA2 Staphylococcus aureus subsp aureus M1015: Pentose phosphate pathway
Organism: Staphylococcus aureus subsp aureus M1015
20 reactions and 18 genes.

1. Deoxyribokinase, EC 2.7.1.15
   ATP + 2-deoxy-D-ribose → 2-deoxy-D-ribose 5-phosphate(2-) + ADP + proton  (cytosol)
   Genes: SAVG_RS17495
   Rhea 30874; KEGG R02750; MetaNetX MNXR97781

2. 2-Deoxy-D-ribose-5-phosphate acetaldehyde-lyase, EC 4.1.2.4
   2-deoxy-D-ribose 5-phosphate(2-) ⇌ Acetaldehyde + Glyceraldehyde 3-phosphate  (cytosol)
   Genes: SAVG_RS13670
   MetaNetX MNXR50871

3. Transaldolase, EC 2.2.1.2
   Glyceraldehyde 3-phosphate + Sedoheptulose 7-phosphate ⇌ D-Erythrose 4-phosphate + D-Fructose 6-phosphate  (cytosol)
   Genes: 585156.3.1326_41.peg
   KEGG R01827; MetaNetX MNXR104715

4. Sedoheptulose 1,7-bisphosphate D-glyceraldehyde-3-phosphate-lyase, EC 4.1.2.13
   Sedoheptulose 1,7-bisphosphate ⇌ Dihydroxyacetone phosphate + D-Erythrose 4-phosphate  (cytosol)
   Genes: SAVG_RS13610 or SAVG_RS15925
   MetaNetX MNXR2186

5. Transketolase, EC 2.2.1.1
   D-Erythrose 4-phosphate + D-xylulose 5-phosphate(2-) ⇌ D-Fructose 6-phosphate + Glyceraldehyde 3-phosphate  (cytosol)
   Genes: 585156.3.830_42.peg
   KEGG R01830; MetaNetX MNXR104869

6. Transketolase, EC 2.2.1.1
   alpha-D-Ribose 5-phosphate + D-xylulose 5-phosphate(2-) ⇌ Glyceraldehyde 3-phosphate + Sedoheptulose 7-phosphate  (cytosol)
   Genes: 585156.3.830_42.peg
   MetaNetX MNXR104868

7. ATPSedoheptulose 7-phosphate 1-phosphotransferase, EC 2.7.1.11
   ATP + Sedoheptulose 7-phosphate → ADP + proton + Sedoheptulose 1,7-bisphosphate  (cytosol)
   Genes: SAVG_RS11430
   MetaNetX MNXR4174

8. 2-Deoxy-D-Ribose 1-Phosphate 1, 5-Phosphomutase Ec:5.4.2.7
   2-Deoxy-D-ribose 1-phosphate ⇌ 2-deoxy-D-ribose 5-phosphate(2-)  (cytosol)
   Genes: SAVG_RS16890
   MetaNetX MNXR4396

9. glucose 6-phosphate dehydrogenase
   D-Glucose 6-phosphate + Nicotinamide adenine dinucleotide phosphate → 6-phospho-D-glucono-1,5-lactone + proton + Nicotinamide adenine dinucleotide phosphate - reduced  (cytosol)
   Genes: SAVG_RS10530

10. 6-Phosphogluconolactonase, EC 3.1.1.31
   6-phospho-D-glucono-1,5-lactone + Water → 6-Phospho-D-gluconate + proton  (cytosol)
   Genes: 585156.3.1479_32.peg
   Rhea 12559; KEGG R02035; MetaNetX MNXR102539

11. Phosphogluconate Dehydrogenase, EC 1.1.1.351, 1.1.1.44
   6-Phospho-D-gluconate + Nicotinamide adenine dinucleotide phosphate → Carbon dioxide + Nicotinamide adenine dinucleotide phosphate - reduced + D-ribulose 5-phosphate(2-)  (cytosol)
   Genes: 585156.3.1061_18.peg
   Rhea 10119; KEGG R01528; MetaNetX MNXR100389

12. Ribulose 5-Phosphate 3-Epimerase, EC 5.1.3.1
   D-ribulose 5-phosphate(2-) ⇌ D-xylulose 5-phosphate(2-)  (cytosol)
   Genes: SAVG_RS08785
   KEGG R01529; MetaNetX MNXR104083

13. Ribose-5-Phosphate Isomerase, EC 5.3.1.6
   alpha-D-Ribose 5-phosphate ⇌ D-ribulose 5-phosphate(2-)  (cytosol)
   Genes: SAVG_RS14635
   MetaNetX MNXR104084

14. gluconokinase, EC 2.7.1.12
   ATP + D-gluconate → 6-Phospho-D-gluconate + ADP + proton  (cytosol)
   Genes: SAVG_RS15435
   Rhea 19436; KEGG R01737; MetaNetX MNXR100390

15. Phosphopentomutase, EC 5.4.2.-, 5.4.2.2, 5.4.2.7
   alpha-D-Ribose 1-phosphate ⇌ alpha-D-Ribose 5-phosphate  (cytosol)
   Genes: SAVG_RS16890
   MetaNetX MNXR103115

16. Phosphoribosylpyrophosphate Synthetase, EC 2.7.6.1
   ATP + alpha-D-Ribose 5-phosphate ⇌ AMP + proton + 5-Phospho-alpha-D-ribose 1-diphosphate  (cytosol)
   Genes: SAVG_RS05495
   MetaNetX MNXR103215

17. Ribokinase, EC 2.7.1.15
   ATP + D-ribose → ADP + proton + alpha-D-Ribose 5-phosphate  (cytosol)
   Genes: SAVG_RS17495
   MetaNetX MNXR103431

18. D-Ribulokinase, EC 2.7.1.47
   ATP + D-ribulose → ADP + proton + D-ribulose 5-phosphate(2-)  (cytosol)
   Genes: SAVG_RS05805

19. L-ribulokinase (L-ribulose), EC 2.7.1.16
   ATP + L-Ribulose → ADP + proton + L-Ribulose 5-phosphate  (cytosol)
   Genes: SAVG_RS05805
   MetaNetX MNXR5448

20. Xylitol Dehydrogenase (D-Xyulose-Forming), EC 1.1.1.9
   Nicotinamide adenine dinucleotide + xylitol ⇌ proton + Nicotinamide adenine dinucleotide - reduced + D-xylulose  (cytosol)
   Genes: SAVG_RS17425 or SAVG_RS17405
   MetaNetX MNXR84426